The Consensus Genome-Scale Metabolic Model of Yeast (hongzhonglu/digital_cell_course): Sulfur metabolism
Organism: Saccharomyces cerevisiae S288C
12 reactions and 11 genes.

1. thiosulfate:cyanide sulfurtranserase (r_4326), EC 2.8.1.1, 2.8.1.-
   hydrogen cyanide + thiosulfate ⇌ 2 H+ + sulphite + thiocyanate  (mitochondrion)
   Genes: TUM1 [YOR251C] or RDL1 [YOR285W] or RDL2 [YOR286W]
   Note: added after new annotation (PR #142) | MetaNetX ID curated (PR #220) | model.S(606,3687) curated (PR #222)

2. hypotaurine:NAD+ oxidoreductase (r_4354), EC 1.8.1.3
   H2O + NAD + hypotaurine → H+ + NADH + taurine  (cytoplasm)
   Note: added after the Biolog update (PR #149); rhea:17385;cysteamine S-phosphate_P Source

3. FMNH2-dependent alkanesulfonate monooxygenase (r_4432), EC 1.14.14.5
   FMNH2 + oxygen + 2-hydroxyethane-1-sulfonate → FMN + glycolaldehyde + 2 H+ + H2O + sulphite  (cytoplasm)
   Note: added after the Biolog update (PR #149); rhea:29715;2-hydroxyethane-1-sulfonate_S Source | model.S(601,3793) curated (PR #222)

4. sulfite reductase (NADPH2) (r_1027), EC 1.8.1.2
   4 H+ + 3 NADPH + sulphite → 3 H2O + hydrogen sulfide + 3 NADP(+)  (cytoplasm)
   Genes: MET10 [YFR030W] and MET5 [YJR137C]
   Note: model.S(601,786) curated (PR #222)

5. Hydrogen sulfide oxidation (r_4481)
   hydrogen sulfide + 2 oxygen → H+ + sulphate  (cytoplasm)
   Note: added after the Biolog update (PR #149); general sulfur metabolism_S Source

6. sulfate adenylyltransferase (ADP) (r_1026), EC 2.7.7.5, 2.7.7.53
   ADP + H+ + sulphate → 5'-adenylyl sulfate + phosphate  (cytoplasm)
   Genes: APA1 [YCL050C]
   Evidence: PMID 2556364

7. adenylyl-sulfate kinase (r_0154), EC 2.7.1.25
   5'-adenylyl sulfate + ATP → 3'-phospho-5'-adenylyl sulfate + ADP + H+  (cytoplasm)
   Genes: MET14 [YKL001C]
   Evidence: PMID 1654509

8. phosphoadenylyl-sulfate reductase (thioredoxin) (r_0883), EC 1.8.4.8
   3'-phospho-5'-adenylyl sulfate + TRX1 → adenosine 3',5'-bismonophosphate + H+ + sulphite + TRX1 disulphide  (cytoplasm)
   Genes: (TRX2 [YGR209C] and MET16 [YPR167C]) or (TRX1 [YLR043C] and MET16 [YPR167C])
   Evidence: PMID 2203779
   Note: model.S(601,680) curated (PR #222)

9. 3',5'-bisphosphate nucleotidase (r_0032), EC 3.1.3.7
   adenosine 3',5'-bismonophosphate + H2O → AMP + phosphate  (cytoplasm)
   Genes: MET22 [YOL064C]
   Evidence: PMID 7809627

10. 3-mercaptopyruvate sulfurtransferase (r_4703), EC 2.8.1.2
   TRX1 + 3-mercaptopyruvate ⇌ hydrogen sulfide + pyruvate + TRX1 disulphide  (cytoplasm)
   Genes: TUM1 [YOR251C]
   Note: Sulfur volatiles curation (PR #296)

11. trithionate thiosulfohydrolase (r_4707), EC 3.12.1.1
   H2O + trithionate ⇌ sulphate + thiosulfate  (cytoplasm)
   Note: Sulfur volatiles curation (PR #296)

12. L-cysteine:2-oxoglutarate aminotransferase (r_4702), EC 2.6.1.1
   2-oxoglutarate + L-cysteine ⇌ L-glutamate + 3-mercaptopyruvate  (cytoplasm)
   Note: Sulfur volatiles curation (PR #296)

Genes: MET22, MET14, TRX2, MET16, TRX1, APA1, MET10, MET5, TUM1, RDL1, RDL2